AGORA2 Enterococcus faecium ERV1: ROS detoxification
Organism: Enterococcus faecium ERV1
3 reactions and 4 genes.

1. Superoxide Dismutase, EC 1.15.1.1
   2 H+ + 2 superoxide -> Hydrogen peroxide + O2  (cytosol)
   Genes: HMPREF1361_RS00385

2. hydrogen peroxide reductase (thioredoxin), EC 1.11.1.7
   Hydrogen peroxide + Reduced thioredoxin -> 2 H2O + Oxidized thioredoxin  (cytosol)
   Genes: WP_002287818.1 or HMPREF1361_RS03160

3. Hydrogen-Peroxide:Hydrogen-Peroxide Oxidoreductase Ec:1.11.1.6
   2 Hydrogen peroxide -> 2 H2O + O2  (cytosol)
   Genes: HMPREF1361_RS05335 or HMPREF1361_RS05335